One subsystem of HalomonasModelFBC (EnuhBlaise/Halomonas-elongata-Genome-Scale-Model), a genome-scale metabolic model of Halomonas: 114 reactions and 52 genes.
The model file names no subsystems; reactions are grouped by the subsystem or pathway that their identifiers have in BiGG, VMH, KEGG or MetaCyc, so a group may be only a fragment of its pathway.

1. 3-oxoacyl-[acyl-carrier-protein] reductase (n-C4:0), EC 1.1.1.100
   Acetoacetyl-ACP + H+ + NADPH ⇌ (3R)-3-Hydroxyacyl-[acyl-carrier protein] + NADP+  (cytosol)
   Genes: fig_2745_489_peg_1063 or fig_2745_489_peg_1715 or fig_2745_489_peg_197 or fig_2745_489_peg_2918 or fig_2745_489_peg_3381

2. 3-hydroxyacyl-[acyl-carrier-protein] dehydratase (n-C4:0), EC 4.2.1.58
   (3R)-3-Hydroxyacyl-[acyl-carrier protein] → But-2-enoyl-[acyl-carrier protein] + H2O  (cytosol)
   Genes: fig_2745_489_peg_2392 or fig_2745_489_peg_3145

3. Enoyl-[acyl-carrier-protein] reductase (NADH) (n-C4:0), EC 2.3.1.-
   But-2-enoyl-[acyl-carrier protein] + H+ + NADH → Butyryl-ACP (n-C4:0ACP) + NAD+  (cytosol)
   Genes: fig_2745_489_peg_3661

4. 3-oxoacyl-[acyl-carrier-protein] synthase (n-C6:0), EC 2.3.1.86
   Butyryl-ACP (n-C4:0ACP) + H+ + Malonyl-[acyl-carrier protein] → 3-Oxohexanoyl-[acyl-carrier protein] + Acyl carrier protein + CO2  (cytosol)
   Genes: fig_2745_489_peg_2393 or fig_2745_489_peg_2661 or fig_2745_489_peg_3252 or fig_2745_489_peg_3384

5. 3-oxoacyl-[acyl-carrier-protein] reductase (n-C6:0), EC 2.3.1.86
   3-Oxohexanoyl-[acyl-carrier protein] + H+ + NADPH ⇌ (R)-3-Hydroxyhexanoyl-[acyl-carrier protein] + NADP+  (cytosol)
   Genes: fig_2745_489_peg_1063 or fig_2745_489_peg_1715 or fig_2745_489_peg_197 or fig_2745_489_peg_2918 or fig_2745_489_peg_3381

6. 3-hydroxyacyl-[acyl-carrier-protein] dehydratase (n-C6:0), EC 4.2.1.59
   (R)-3-Hydroxyhexanoyl-[acyl-carrier protein] → H2O + Trans-Hex-2-enoyl-[acyl-carrier protein]  (cytosol)
   Genes: fig_2745_489_peg_2392 or fig_2745_489_peg_3145

7. Enoyl-[acyl-carrier-protein] reductase (NADH) (n-C6:0), EC 2.3.1.-
   H+ + NADH + Trans-Hex-2-enoyl-[acyl-carrier protein] → Hexanoyl-ACP (n-C6:0ACP) + NAD+  (cytosol)
   Genes: fig_2745_489_peg_3661

8. 3-oxoacyl-[acyl-carrier-protein] synthase (n-C8:0), EC 2.3.1.86
   H+ + Hexanoyl-ACP (n-C6:0ACP) + Malonyl-[acyl-carrier protein] → 3-Oxooctanoyl-[acyl-carrier protein] + Acyl carrier protein + CO2  (cytosol)
   Genes: fig_2745_489_peg_2393 or fig_2745_489_peg_2661 or fig_2745_489_peg_3252 or fig_2745_489_peg_3384

9. 3-oxoacyl-[acyl-carrier-protein] reductase (n-C8:0), EC 2.3.1.86
   3-Oxooctanoyl-[acyl-carrier protein] + H+ + NADPH ⇌ (R)-3-Hydroxyoctanoyl-[acyl-carrier protein] + NADP+  (cytosol)
   Genes: fig_2745_489_peg_1063 or fig_2745_489_peg_1715 or fig_2745_489_peg_197 or fig_2745_489_peg_2918 or fig_2745_489_peg_3381

10. 3-hydroxyacyl-[acyl-carrier-protein] dehydratase (n-C8:0), EC 4.2.1.59
   (R)-3-Hydroxyoctanoyl-[acyl-carrier protein] → H2O + Trans-Oct-2-enoyl-[acyl-carrier protein]  (cytosol)
   Genes: fig_2745_489_peg_2392 or fig_2745_489_peg_3145

11. Enoyl-[acyl-carrier-protein] reductase (NADH) (n-C8:0), EC 2.3.1.-
   H+ + NADH + Trans-Oct-2-enoyl-[acyl-carrier protein] → NAD+ + Octanoyl-ACP (n-C8:0ACP)  (cytosol)
   Genes: fig_2745_489_peg_3661

12. 3-oxoacyl-[acyl-carrier-protein] synthase (n-C10:0), EC 2.3.1.86
   H+ + Malonyl-[acyl-carrier protein] + Octanoyl-ACP (n-C8:0ACP) → 3-Oxodecanoyl-[acyl-carrier protein] + Acyl carrier protein + CO2  (cytosol)
   Genes: fig_2745_489_peg_2393 or fig_2745_489_peg_2661 or fig_2745_489_peg_3252 or fig_2745_489_peg_3384

13. 3-oxoacyl-[acyl-carrier-protein] reductase (n-C10:0), EC 2.3.1.86
   3-Oxodecanoyl-[acyl-carrier protein] + H+ + NADPH ⇌ (R)-3-Hydroxydecanoyl-[acyl-carrier protein] + NADP+  (cytosol)
   Genes: fig_2745_489_peg_1063 or fig_2745_489_peg_1715 or fig_2745_489_peg_197 or fig_2745_489_peg_2918 or fig_2745_489_peg_3381

14. 3-hydroxyacyl-[acyl-carrier-protein] dehydratase (n-C10:0), EC 4.2.1.59
   (R)-3-Hydroxydecanoyl-[acyl-carrier protein] → H2O + Trans-Dec-2-enoyl-[acyl-carrier protein]  (cytosol)
   Genes: fig_2745_489_peg_2392 or fig_2745_489_peg_3145

15. Enoyl-[acyl-carrier-protein] reductase (NADH) (n-C10:0), EC 2.3.1.-
   H+ + NADH + Trans-Dec-2-enoyl-[acyl-carrier protein] → Decanoyl-ACP (n-C10:0ACP) + NAD+  (cytosol)
   Genes: fig_2745_489_peg_3661

16. 3-oxoacyl-[acyl-carrier-protein] synthase (n-C12:0), EC 2.3.1.86
   Decanoyl-ACP (n-C10:0ACP) + H+ + Malonyl-[acyl-carrier protein] → 3-Oxododecanoyl-[acyl-carrier protein] + Acyl carrier protein + CO2  (cytosol)
   Genes: fig_2745_489_peg_2393 or fig_2745_489_peg_2661 or fig_2745_489_peg_3252 or fig_2745_489_peg_3384

17. 3-oxoacyl-[acyl-carrier-protein] reductase (n-C12:0), EC 2.3.1.86
   3-Oxododecanoyl-[acyl-carrier protein] + H+ + NADPH ⇌ (R)-3-Hydroxydodecanoyl-[acyl-carrier protein] + NADP+  (cytosol)
   Genes: fig_2745_489_peg_1063 or fig_2745_489_peg_1715 or fig_2745_489_peg_197 or fig_2745_489_peg_2918 or fig_2745_489_peg_3381

18. 3-hydroxyacyl-[acyl-carrier-protein] dehydratase (n-C12:0), EC 4.2.1.59
   (R)-3-Hydroxydodecanoyl-[acyl-carrier protein] → H2O + Trans-Dodec-2-enoyl-[acyl-carrier protein]  (cytosol)
   Genes: fig_2745_489_peg_2392 or fig_2745_489_peg_3145

19. Enoyl-[acyl-carrier-protein] reductase (NADH) (n-C12:0), EC 2.3.1.-
   H+ + NADH + Trans-Dodec-2-enoyl-[acyl-carrier protein] → Dodecanoyl-ACP (n-C12:0ACP) + NAD+  (cytosol)
   Genes: fig_2745_489_peg_3661

20. 3-oxoacyl-[acyl-carrier-protein] synthase (n-C14:0), EC 2.3.1.86
   Dodecanoyl-ACP (n-C12:0ACP) + H+ + Malonyl-[acyl-carrier protein] → 3-Oxotetradecanoyl-[acyl-carrier protein] + Acyl carrier protein + CO2  (cytosol)
   Genes: fig_2745_489_peg_2393 or fig_2745_489_peg_2661 or fig_2745_489_peg_3252 or fig_2745_489_peg_3384

21. 3-oxoacyl-[acyl-carrier-protein] reductase (n-C14:0), EC 2.3.1.86
   3-Oxotetradecanoyl-[acyl-carrier protein] + H+ + NADPH ⇌ (R)-3-Hydroxytetradecanoyl-[acyl-carrier protein] + NADP+  (cytosol)
   Genes: fig_2745_489_peg_1063 or fig_2745_489_peg_1715 or fig_2745_489_peg_197 or fig_2745_489_peg_2918 or fig_2745_489_peg_3381

22. 3-hydroxyacyl-[acyl-carrier-protein] dehydratase (n-C14:0), EC 4.2.1.59
   (R)-3-Hydroxytetradecanoyl-[acyl-carrier protein] → H2O + Trans-Tetradec-2-enoyl-[acyl-carrier protein]  (cytosol)
   Genes: fig_2745_489_peg_2392 or fig_2745_489_peg_3145

23. Enoyl-[acyl-carrier-protein] reductase (NADH) (n-C14:0), EC 2.3.1.-
   H+ + NADH + Trans-Tetradec-2-enoyl-[acyl-carrier protein] → Myristoyl-ACP (n-C14:0ACP) + NAD+  (cytosol)
   Genes: fig_2745_489_peg_3661

24. 3-oxoacyl-[acyl-carrier-protein] synthase (n-C16:0), EC 2.3.1.86
   H+ + Malonyl-[acyl-carrier protein] + Myristoyl-ACP (n-C14:0ACP) → 3-Oxohexadecanoyl-[acyl-carrier protein] + Acyl carrier protein + CO2  (cytosol)
   Genes: fig_2745_489_peg_2393 or fig_2745_489_peg_2661 or fig_2745_489_peg_3252 or fig_2745_489_peg_3384

25. 3-oxoacyl-[acyl-carrier-protein] reductase (n-C16:0), EC 2.3.1.86
   3-Oxohexadecanoyl-[acyl-carrier protein] + H+ + NADPH ⇌ R-3-hydroxypalmitoyl-[acyl-carrier protein] + NADP+  (cytosol)
   Genes: fig_2745_489_peg_1063 or fig_2745_489_peg_1715 or fig_2745_489_peg_197 or fig_2745_489_peg_2918 or fig_2745_489_peg_3381

26. 3-hydroxyacyl-[acyl-carrier-protein] dehydratase (n-C16:0), EC 4.2.1.59
   R-3-hydroxypalmitoyl-[acyl-carrier protein] → H2O + Trans-Hexadec-2-enoyl-[acyl-carrier protein]  (cytosol)
   Genes: fig_2745_489_peg_2392 or fig_2745_489_peg_3145

27. Enoyl-[acyl-carrier-protein] reductase (NADH) (n-C16:0), EC 1.3.1.9
   H+ + NADH + Trans-Hexadec-2-enoyl-[acyl-carrier protein] → NAD+ + Palmitoyl-ACP (n-C16:0ACP)  (cytosol)
   Genes: fig_2745_489_peg_3661

28. 3-oxoacyl-[acyl-carrier-protein] synthase (n-C18:0), EC 2.3.1.41
   H+ + Malonyl-[acyl-carrier protein] + Palmitoyl-ACP (n-C16:0ACP) → 3-Oxooctadecanoyl-[acyl-carrier protein] + Acyl carrier protein + CO2  (cytosol)
   Genes: fig_2745_489_peg_2393 or fig_2745_489_peg_2661 or fig_2745_489_peg_3252 or fig_2745_489_peg_3384

29. 3-oxoacyl-[acyl-carrier-protein] reductase (n-C18:0), EC 1.1.1.100
   3-Oxooctadecanoyl-[acyl-carrier protein] + H+ + NADPH ⇌ (R)-3-Hydroxyoctadecanoyl-[acyl-carrier protein] + NADP+  (cytosol)
   Genes: fig_2745_489_peg_1063 or fig_2745_489_peg_1715 or fig_2745_489_peg_197 or fig_2745_489_peg_2918 or fig_2745_489_peg_3381

30. 3-hydroxyacyl-[acyl-carrier-protein] dehydratase (n-C18:0), EC 4.2.1.61
   (R)-3-Hydroxyoctadecanoyl-[acyl-carrier protein] → H2O + Trans-octadec-2-enoyl-[acyl-carrier protein]  (cytosol)
   Genes: fig_2745_489_peg_2392 or fig_2745_489_peg_3145

31. Enoyl-[acyl-carrier-protein] reductase (NADH) (n-C18:0), EC 1.3.1.9
   H+ + NADH + Trans-octadec-2-enoyl-[acyl-carrier protein] → NAD+ + Octadecanoyl-ACP (n-C18:0ACP)  (cytosol)
   Genes: fig_2745_489_peg_3661

32. Acyl-[acyl-carrier-protein] synthetase (n-C14:0), EC 6.2.1.20
   Acyl carrier protein + ATP + Tetradecanoate (n-C14:0) → AMP + Myristoyl-ACP (n-C14:0ACP) + Diphosphate  (cytosol)
   Genes: fig_2745_489_peg_2927 or fig_2745_489_peg_3382

33. Fatty-acyl-ACP hydrolase, EC 3.1.2.14
   H2O + Myristoyl-ACP (n-C14:0ACP) → Acyl carrier protein + H+ + Tetradecanoate (n-C14:0)  (cytosol)
   Genes: fig_2745_489_peg_2053

34. Acyl-[acyl-carrier-protein] synthetase  (n-C14:1), EC 6.2.1.20
   Acyl carrier protein + ATP + Tetradecenoate (n-C14:1) → AMP + Diphosphate + Cis-tetradec-7-enoyl-[acyl-carrier protein] (n-C14:1)  (cytosol)
   Genes: fig_2745_489_peg_2927 or fig_2745_489_peg_3382

35. 3-oxoacyl-[acyl-carrier-protein] synthase (n-C16:1), EC 2.3.1.41
   H+ + Malonyl-[acyl-carrier protein] + Cis-tetradec-7-enoyl-[acyl-carrier protein] (n-C14:1) → 3-oxo-cis-palm-9-eoyl-[acyl-carrier protein] + Acyl carrier protein + CO2  (cytosol)
   Genes: fig_2745_489_peg_2393 or fig_2745_489_peg_2661 or fig_2745_489_peg_3252

36. 3-oxoacyl-[acyl-carrier-protein] reductase (n-C16:1), EC 1.1.1.100
   3-oxo-cis-palm-9-eoyl-[acyl-carrier protein] + H+ + NADPH → (R)-3-hydroxy-cis-palm-9-eoyl-[acyl-carrier protein] + NADP+  (cytosol)
   Genes: fig_2745_489_peg_1063 or fig_2745_489_peg_1715 or fig_2745_489_peg_197 or fig_2745_489_peg_2918 or fig_2745_489_peg_3381

37. 3-hydroxyacyl-[acyl-carrier-protein] dehydratase (n-C16:1), EC 4.2.1.61
   (R)-3-hydroxy-cis-palm-9-eoyl-[acyl-carrier protein] → H2O + Trans-3-cis-9-palmitoleoyl-[acyl-carrier protein]  (cytosol)
   Genes: fig_2745_489_peg_2392 or fig_2745_489_peg_3145

38. Enoyl-[acyl-carrier-protein] reductase (NADH) (n-C16:1), EC 1.3.1.9
   H+ + NADH + Trans-3-cis-9-palmitoleoyl-[acyl-carrier protein] → Cis-hexadec-9-enoyl-[acyl-carrier protein] (n-C16:1) + NAD+  (cytosol)
   Genes: fig_2745_489_peg_3661

39. 3-oxoacyl-[acyl-carrier-protein] synthase (n-C18:1), EC 2.3.1.179
   H+ + Cis-hexadec-9-enoyl-[acyl-carrier protein] (n-C16:1) + Malonyl-[acyl-carrier protein] → 3-oxo-cis-vacc-11-enoyl-[acyl-carrier protein] + Acyl carrier protein + CO2  (cytosol)
   Genes: fig_2745_489_peg_2393 or fig_2745_489_peg_2661 or fig_2745_489_peg_3252 or fig_2745_489_peg_3384

40. 3-oxoacyl-[acyl-carrier-protein] reductase (n-C18:1), EC 1.1.1.100
   3-oxo-cis-vacc-11-enoyl-[acyl-carrier protein] + H+ + NADPH → (R)-3-hydroxy-cis-vacc-11-enoyl-[acyl-carrier protein] + NADP+  (cytosol)
   Genes: fig_2745_489_peg_1063 or fig_2745_489_peg_1715 or fig_2745_489_peg_197 or fig_2745_489_peg_2918 or fig_2745_489_peg_3381

41. 3-hydroxyacyl-[acyl-carrier-protein] dehydratase (n-C18:1), EC 4.2.1.61
   (R)-3-hydroxy-cis-vacc-11-enoyl-[acyl-carrier protein] → H2O + Trans-3-cis-11-vacceoyl-[acyl-carrier protein]  (cytosol)
   Genes: fig_2745_489_peg_2392 or fig_2745_489_peg_3145

42. Enoyl-[acyl-carrier-protein] reductase (NADH) (n-C18:1), EC 1.3.1.9
   H+ + NADH + Trans-3-cis-11-vacceoyl-[acyl-carrier protein] → NAD+ + Cis-octadec-11-enoyl-[acyl-carrier protein] (n-C18:1)  (cytosol)
   Genes: fig_2745_489_peg_3661

43. Acyl-[acyl-carrier-protein] synthetase  (n-C16:0), EC 6.2.1.20
   Acyl carrier protein + ATP + Hexadecanoate (n-C16:0) → AMP + Palmitoyl-ACP (n-C16:0ACP) + Diphosphate  (cytosol)
   Genes: fig_2745_489_peg_2927 or fig_2745_489_peg_3382

44. Fatty-acyl-ACP hydrolase, EC 3.1.2.14
   H2O + Palmitoyl-ACP (n-C16:0ACP) → Acyl carrier protein + H+ + Hexadecanoate (n-C16:0)  (cytosol)
   Genes: fig_2745_489_peg_2053

45. Acyl-[acyl-carrier-protein] synthetase  (n-C16:1)
   Acyl carrier protein + ATP + Hexadecenoate (n-C16:1) → AMP + Cis-hexadec-9-enoyl-[acyl-carrier protein] (n-C16:1) + Diphosphate  (cytosol)
   Genes: fig_2745_489_peg_2927 or fig_2745_489_peg_3382

46. Fatty-acyl-ACP hydrolase, EC 3.1.2.14
   H2O + Cis-hexadec-9-enoyl-[acyl-carrier protein] (n-C16:1) → Acyl carrier protein + H+ + Hexadecenoate (n-C16:1)  (cytosol)
   Genes: fig_2745_489_peg_2053

47. Acyl-[acyl-carrier-protein] synthetase  (n-C18:1)
   Acyl carrier protein + ATP + Octadecenoate (n-C18:1) → AMP + Cis-octadec-11-enoyl-[acyl-carrier protein] (n-C18:1) + Diphosphate  (cytosol)
   Genes: fig_2745_489_peg_2927 or fig_2745_489_peg_3382

48. Acyl-[acyl-carrier-protein] synthetase  (n-C18:0), EC 6.2.1.20
   Acyl carrier protein + ATP + Octadecanoate (n-C18:0) → AMP + Octadecanoyl-ACP (n-C18:0ACP) + Diphosphate  (cytosol)
   Genes: fig_2745_489_peg_2927 or fig_2745_489_peg_3382

49. Acyl-[acyl-carrier-protein] synthetase  (n-C12:0), EC 6.2.1.
   Acyl carrier protein + ATP + Dodecanoate (n-C12:0) → AMP + Dodecanoyl-ACP (n-C12:0ACP) + Diphosphate  (cytosol)
   Genes: fig_2745_489_peg_2927 or fig_2745_489_peg_3382

50. Fatty-acyl-ACP hydrolase, EC 3.1.2.21
   Dodecanoyl-ACP (n-C12:0ACP) + H2O → Acyl carrier protein + Dodecanoate (n-C12:0) + H+  (cytosol)
   Genes: fig_2745_489_peg_2053

51. Acyl-[acyl-carrier-protein] synthetase  (n-C10:0), EC 6.2.1.20
   Acyl carrier protein + ATP + Decanoate (n-C10:0) → AMP + Decanoyl-ACP (n-C10:0ACP) + Diphosphate  (cytosol)
   Genes: fig_2745_489_peg_2927 or fig_2745_489_peg_3382

52. Fatty-acyl-ACP hydrolase, EC 3.1.2.21
   Decanoyl-ACP (n-C10:0ACP) + H2O → Acyl carrier protein + Decanoate (n-C10:0) + H+  (cytosol)
   Genes: fig_2745_489_peg_2053

53. Acyl-[acyl-carrier-protein] synthetase  (n-C8:0), EC 6.2.1.
   Acyl carrier protein + ATP + Octanoate (n-C8:0) → AMP + Octanoyl-ACP (n-C8:0ACP) + Diphosphate  (cytosol)
   Genes: fig_2745_489_peg_2927 or fig_2745_489_peg_3382

54. Fatty-acyl-ACP hydrolase, EC 3.1.2.21
   H2O + Octanoyl-ACP (n-C8:0ACP) → Acyl carrier protein + H+ + Octanoate (n-C8:0)  (cytosol)
   Genes: fig_2745_489_peg_2053

55. Fatty-acyl-ACP hydrolase, EC 3.1.2.14
   H2O + Cis-tetradec-7-enoyl-[acyl-carrier protein] (n-C14:1) → Acyl carrier protein + H+ + Tetradecenoate (n-C14:1)  (cytosol)
   Genes: fig_2745_489_peg_2053

56. Trans-2-decenoyl-ACP isomerase
   Trans-Dec-2-enoyl-[acyl-carrier protein] ⇌ Cis-dec-3-enoyl-[acyl-carrier protein] (n-C10:1)  (cytosol)
   Genes: fig_2745_489_peg_2392

57. 3-oxoacyl-[acyl-carrier-protein] synthase (n-C12:1), EC 2.3.1.41
   Cis-dec-3-enoyl-[acyl-carrier protein] (n-C10:1) + H+ + Malonyl-[acyl-carrier protein] → 3-oxo-cis-dodec-5-enoyl-[acyl-carrier protein] + Acyl carrier protein + CO2  (cytosol)
   Genes: fig_2745_489_peg_2393 or fig_2745_489_peg_2661 or fig_2745_489_peg_3252

58. 3-oxoacyl-[acyl-carrier-protein] reductase (n-C12:1), EC 1.1.1.100
   3-oxo-cis-dodec-5-enoyl-[acyl-carrier protein] + H+ + NADPH → (R)-3-hydroxy-cis-dodec-5-enoyl-[acyl-carrier protein] + NADP+  (cytosol)
   Genes: fig_2745_489_peg_1063 or fig_2745_489_peg_1715 or fig_2745_489_peg_197 or fig_2745_489_peg_2918 or fig_2745_489_peg_3381

59. 3-hydroxyacyl-[acyl-carrier-protein] dehydratase (n-C12:1), EC 4.2.1.61
   (R)-3-hydroxy-cis-dodec-5-enoyl-[acyl-carrier protein] → H2O + Trans-3-cis-5-dodecenoyl-[acyl-carrier protein]  (cytosol)
   Genes: fig_2745_489_peg_2392 or fig_2745_489_peg_3145

60. Enoyl-[acyl-carrier-protein] reductase (NADH) (n-C12:1), EC 1.3.1.9
   H+ + NADH + Trans-3-cis-5-dodecenoyl-[acyl-carrier protein] → Cis-dodec-5-enoyl-[acyl-carrier protein] (n-C12:1) + NAD+  (cytosol)
   Genes: fig_2745_489_peg_3661

61. 3-oxoacyl-[acyl-carrier-protein] synthase (n-C14:1), EC 2.3.1.41
   Cis-dodec-5-enoyl-[acyl-carrier protein] (n-C12:1) + H+ + Malonyl-[acyl-carrier protein] → 3-oxo-cis-myristol-7-eoyl-[acyl-carrier protein] + Acyl carrier protein + CO2  (cytosol)
   Genes: fig_2745_489_peg_2393 or fig_2745_489_peg_2661 or fig_2745_489_peg_3252

62. 3-oxoacyl-[acyl-carrier-protein] reductase (n-C14:1), EC 1.1.1.100
   3-oxo-cis-myristol-7-eoyl-[acyl-carrier protein] + H+ + NADPH → (R)-3-hydroxy-cis-myristol-7-eoyl-[acyl-carrier protein] + NADP+  (cytosol)
   Genes: fig_2745_489_peg_1063 or fig_2745_489_peg_1715 or fig_2745_489_peg_197 or fig_2745_489_peg_2918 or fig_2745_489_peg_3381

63. 3-hydroxyacyl-[acyl-carrier-protein] dehydratase (n-C14:1), EC 4.2.1.61
   (R)-3-hydroxy-cis-myristol-7-eoyl-[acyl-carrier protein] → H2O + Trans-3-cis-7-myristoleoyl-[acyl-carrier protein]  (cytosol)
   Genes: fig_2745_489_peg_2392 or fig_2745_489_peg_3145

64. Enoyl-[acyl-carrier-protein] reductase (NADH) (n-C14:1), EC 1.3.1.9
   H+ + NADH + Trans-3-cis-7-myristoleoyl-[acyl-carrier protein] → NAD+ + Cis-tetradec-7-enoyl-[acyl-carrier protein] (n-C14:1)  (cytosol)
   Genes: fig_2745_489_peg_3661

65. D-alanine-D-alanine ligase (reversible), EC 6.3.2.4
   2 D-Alanine + ATP ⇌ ADP + D-Alanyl-D-alanine + H+ + Phosphate  (cytosol)
   Genes: fig_2745_489_peg_1403

66. UDP-N-acetylmuramoyl-L-alanyl-D-glutamyl-meso-2,6-diaminopimeloyl-D-alanyl-D-alanine synthetase, EC 6.3.2.10
   D-Alanyl-D-alanine + ATP + UDP-N-acetylmuramoyl-L-alanyl-D-gamma-glutamyl-meso-2,6-diaminopimelate → ADP + H+ + Phosphate + UDP-N-acetylmuramoyl-L-alanyl-D-glutamyl-meso-2,6-diaminopimeloyl-D-alanyl-D-alanine  (cytosol)
   Genes: fig_2745_489_peg_1409

67. Phospho-N-acetylmuramoyl-pentapeptide-transferase (meso-2,6-diaminopimelate), EC 2.7.8.13
   Undecaprenyl phosphate + UDP-N-acetylmuramoyl-L-alanyl-D-glutamyl-meso-2,6-diaminopimeloyl-D-alanyl-D-alanine → Undecaprenyl-diphospho-N-acetylmuramoyl-L-alanyl-D-glutamyl-meso-2,6-diaminopimeloyl-D-alanyl-D-alanine + UMP  (cytosol)
   Genes: fig_2745_489_peg_1408

68. UDP-N-acetylglucosamine-N-acetylmuramyl-(pentapeptide)pyrophosphoryl-undecaprenol N-acetylglucosamine transferase, EC 2.4.1.227
   UDP-N-acetyl-D-glucosamine + Undecaprenyl-diphospho-N-acetylmuramoyl-L-alanyl-D-glutamyl-meso-2,6-diaminopimeloyl-D-alanyl-D-alanine → H+ + Undecaprenyl-diphospho-N-acetylmuramoyl-(N-acetylglucosamine)-L-ala-D-glu-meso-2,6-diaminopimeloyl-D-ala-D-ala + UDP  (cytosol)
   Genes: fig_2745_489_peg_1405

69. Fatty-acid-CoA ligase (decanoate transport via vectoral Co-A coupling)
   ATP [cytosol] + CoA [cytosol] + Decanoate (n-C10:0) [periplasm] + H+ [periplasm] → AMP [cytosol] + Decanoyl-CoA (n-C10:0CoA) [cytosol] + H+ [cytosol] + Diphosphate [cytosol]
   Genes: fig_2745_489_peg_2213 or fig_2745_489_peg_3233 or fig_2745_489_peg_3254

70. Fatty-acid-CoA thioesterase (decanoate), EC 3.1.2.2
   Decanoyl-CoA (n-C10:0CoA) + H2O → CoA + Decanoate (n-C10:0) + H+  (cytosol)
   Genes: fig_2745_489_peg_3666

71. Fatty-acid-CoA ligase (dodecanoate transport via vectoral Co-A coupling)
   ATP [cytosol] + CoA [cytosol] + Dodecanoate (n-C12:0) [periplasm] + H+ [periplasm] → AMP [cytosol] + Dodecanoyl-CoA (n-C12:0CoA) [cytosol] + H+ [cytosol] + Diphosphate [cytosol]
   Genes: fig_2745_489_peg_2213 or fig_2745_489_peg_3233 or fig_2745_489_peg_3254

72. Fatty-acid-CoA thioesterase (dodecanoate), EC 3.1.2.2
   Dodecanoyl-CoA (n-C12:0CoA) + H2O → CoA + Dodecanoate (n-C12:0) + H+  (cytosol)
   Genes: fig_2745_489_peg_3666

73. Fatty-acid-CoA ligase (tetradecanoate transport via vectoral Co-A coupling)
   ATP [cytosol] + CoA [cytosol] + H+ [periplasm] + Tetradecanoate (n-C14:0) [periplasm] → AMP [cytosol] + H+ [cytosol] + Diphosphate [cytosol] + Tetradecanoyl-CoA (n-C14:0CoA) [cytosol]
   Genes: fig_2745_489_peg_2213 or fig_2745_489_peg_3233 or fig_2745_489_peg_3254

74. Fatty-acid-CoA thioesterase (tetradecanoate), EC 3.1.2.2
   H2O + Tetradecanoyl-CoA (n-C14:0CoA) → CoA + H+ + Tetradecanoate (n-C14:0)  (cytosol)
   Genes: fig_2745_489_peg_1109 or fig_2745_489_peg_3666

75. Fatty-acid-CoA ligase (tetradecenoate transport via vectoral Co-A coupling)
   ATP [cytosol] + CoA [cytosol] + H+ [periplasm] + Tetradecenoate (n-C14:1) [periplasm] → AMP [cytosol] + H+ [cytosol] + Diphosphate [cytosol] + Tetradecenoyl-CoA (n-C14:1CoA) [cytosol]
   Genes: fig_2745_489_peg_2213

76. Fatty-acid-CoA thioesterase (tetradecenoate)
   H2O + Tetradecenoyl-CoA (n-C14:1CoA) → CoA + H+ + Tetradecenoate (n-C14:1)  (cytosol)
   Genes: fig_2745_489_peg_3666

77. Fatty-acid-CoA ligase (hexadecanoate transport via vectoral Co-A coupling)
   ATP [cytosol] + CoA [cytosol] + H+ [periplasm] + Hexadecanoate (n-C16:0) [periplasm] → AMP [cytosol] + H+ [cytosol] + Palmitoyl-CoA (n-C16:0CoA) [cytosol] + Diphosphate [cytosol]
   Genes: fig_2745_489_peg_2213 or fig_2745_489_peg_3233 or fig_2745_489_peg_3254

78. Fatty-acid-CoA thioesterase (hexadecanoate), EC 3.1.2.22
   H2O + Palmitoyl-CoA (n-C16:0CoA) → CoA + H+ + Hexadecanoate (n-C16:0)  (cytosol)
   Genes: fig_2745_489_peg_1109 or fig_2745_489_peg_3666

79. Fatty-acid-CoA ligase (hexadecenoate transport via vectoral Co-A coupling)
   ATP [cytosol] + CoA [cytosol] + H+ [periplasm] + Hexadecenoate (n-C16:1) [periplasm] → AMP [cytosol] + H+ [cytosol] + Hexadecenoyl-CoA (n-C16:1CoA) [cytosol] + Diphosphate [cytosol]
   Genes: fig_2745_489_peg_2213

80. Fatty-acid-CoA thioesterase (hexadecenoate)
   H2O + Hexadecenoyl-CoA (n-C16:1CoA) → CoA + H+ + Hexadecenoate (n-C16:1)  (cytosol)
   Genes: fig_2745_489_peg_1109 or fig_2745_489_peg_3666

81. Fatty-acid-CoA ligase (octadecanoate transport via vectoral Co-A coupling)
   ATP [cytosol] + CoA [cytosol] + H+ [periplasm] + Octadecanoate (n-C18:0) [periplasm] → AMP [cytosol] + H+ [cytosol] + Diphosphate [cytosol] + Stearoyl-CoA (n-C18:0CoA) [cytosol]
   Genes: fig_2745_489_peg_2213

82. Fatty-acid-CoA thioesterase (octadecanoate), EC 3.1.2.2
   H2O + Stearoyl-CoA (n-C18:0CoA) → CoA + H+ + Octadecanoate (n-C18:0)  (cytosol)
   Genes: fig_2745_489_peg_3666

83. Fatty-acid-CoA ligase (octadecenoate transport via vectoral Co-A coupling)
   ATP [cytosol] + CoA [cytosol] + H+ [periplasm] + Octadecenoate (n-C18:1) [periplasm] → AMP [cytosol] + H+ [cytosol] + Octadecenoyl-CoA (n-C18:1CoA) [cytosol] + Diphosphate [cytosol]
   Genes: fig_2745_489_peg_2213

84. Fatty-acid-CoA thioesterase (octadecenoate)
   H2O + Octadecenoyl-CoA (n-C18:1CoA) → CoA + H+ + Octadecenoate (n-C18:1)  (cytosol)
   Genes: fig_2745_489_peg_3666

85. Fatty-acid-CoA ligase (hexanoate transport via vectoral Co-A coupling)
   ATP [cytosol] + CoA [cytosol] + H+ [periplasm] + Hexanoate (n-C6:0) [periplasm] → AMP [cytosol] + H+ [cytosol] + Hexanoyl-CoA (n-C6:0CoA) [cytosol] + Diphosphate [cytosol]
   Genes: fig_2745_489_peg_2213 or fig_2745_489_peg_3233 or fig_2745_489_peg_3254

86. Fatty-acid-CoA thioesterase (hexanoate)
   H2O + Hexanoyl-CoA (n-C6:0CoA) → CoA + H+ + Hexanoate (n-C6:0)  (cytosol)
   Genes: fig_2745_489_peg_3666

87. Fatty-acid-CoA ligase (octanoate transport via vectoral Co-A coupling)
   ATP [cytosol] + CoA [cytosol] + H+ [periplasm] + Octanoate (n-C8:0) [periplasm] → AMP [cytosol] + H+ [cytosol] + Octanoyl-CoA (n-C8:0CoA) [cytosol] + Diphosphate [cytosol]
   Genes: fig_2745_489_peg_2213 or fig_2745_489_peg_3233 or fig_2745_489_peg_3254

88. Fatty-acid-CoA thioesterase (octanoate)
   H2O + Octanoyl-CoA (n-C8:0CoA) → CoA + H+ + Octanoate (n-C8:0)  (cytosol)
   Genes: fig_2745_489_peg_3666

89. Glucosamine-1-phosphate N-acetyltransferase, EC 2.3.1.157
   Acetyl-CoA + D-Glucosamine 1-phosphate → N-Acetyl-D-glucosamine 1-phosphate + CoA + H+  (cytosol)
   Genes: fig_2745_489_peg_2452 or fig_2745_489_peg_3219

90. UDP-N-acetylglucosamine diphosphorylase, EC 2.7.7.23
   N-Acetyl-D-glucosamine 1-phosphate + H+ + UTP → Diphosphate + UDP-N-acetyl-D-glucosamine  (cytosol)
   Genes: fig_2745_489_peg_2452 or fig_2745_489_peg_3219

91. UDP-N-acetylglucosamine 1-carboxyvinyltransferase, EC 2.5.1.7
   Phosphoenolpyruvate + UDP-N-acetyl-D-glucosamine → Phosphate + UDP-N-acetyl-3-O-(1-carboxyvinyl)-D-glucosamine  (cytosol)
   Genes: fig_2745_489_peg_1432

92. UDP-N-acetylenolpyruvoylglucosamine reductase, EC 1.3.1.98
   H+ + NADPH + UDP-N-acetyl-3-O-(1-carboxyvinyl)-D-glucosamine → NADP+ + UDP-N-acetylmuramate  (cytosol)
   Genes: fig_2745_489_peg_3365

93. UDP-N-acetylmuramoyl-L-alanine synthetase, EC 6.3.2.8
   L-Alanine + ATP + UDP-N-acetylmuramate → ADP + H+ + Phosphate + UDP-N-acetylmuramoyl-L-alanine  (cytosol)
   Genes: fig_2745_489_peg_1404

94. UDP-N-acetylmuramoyl-L-alanyl-D-glutamate synthetase, EC 6.3.2.9
   ATP + D-Glutamate + UDP-N-acetylmuramoyl-L-alanine → ADP + H+ + Phosphate + UDP-N-acetylmuramoyl-L-alanyl-D-glutamate  (cytosol)
   Genes: fig_2745_489_peg_1407

95. UDP-N-acetylmuramoyl-L-alanyl-D-glutamyl-meso-2,6-diaminopimelate synthetase, EC 6.3.2.13
   Meso-2,6-Diaminoheptanedioate + ATP + UDP-N-acetylmuramoyl-L-alanyl-D-glutamate → ADP + H+ + Phosphate + UDP-N-acetylmuramoyl-L-alanyl-D-gamma-glutamyl-meso-2,6-diaminopimelate  (cytosol)
   Genes: fig_2745_489_peg_1410 or fig_2745_489_peg_3988

96. Glucose-1-phosphate thymidylyltransferase, EC 2.7.7.24
   DTTP + D-Glucose 1-phosphate + H+ → DTDPglucose + Diphosphate  (cytosol)
   Genes: fig_2745_489_peg_1625 or fig_2745_489_peg_729

97. DTDPglucose 4,6-dehydratase, EC 4.2.1.46
   DTDPglucose → DTDP-4-dehydro-6-deoxy-D-glucose + H2O  (cytosol)
   Genes: fig_2745_489_peg_1627 or fig_2745_489_peg_2289 or fig_2745_489_peg_730

98. DTDP-4-dehydrorhamnose 3,5-epimerase, EC 5.1.3.13
   DTDP-4-dehydro-6-deoxy-D-glucose → DTDP-4-dehydro-6-deoxy-L-mannose  (cytosol)
   Genes: fig_2745_489_peg_1624

99. DTDP-4-dehydrorhamnose reductase, EC 1.1.1.133
   DTDP-4-dehydro-6-deoxy-L-mannose + H+ + NADPH → DTDP-L-rhamnose + NADP+  (cytosol)
   Genes: fig_2745_489_peg_1626

100. UTP-glucose-1-phosphate uridylyltransferase (irreversible), EC 2.7.7.9
   D-Glucose 1-phosphate + H+ + UTP → Diphosphate + UDPglucose  (cytosol)
   Genes: fig_2745_489_peg_2000

101. UDPglucose 6-dehydrogenase, EC 1.1.1.22
   H2O + 2 NAD+ + UDPglucose → 3 H+ + 2 NADH + UDP-D-glucuronate  (cytosol)
   Genes: fig_2745_489_peg_2001 or fig_2745_489_peg_3030

102. Glutamine-fructose-6-phosphate transaminase, EC 2.6.1.16
   D-Fructose 6-phosphate + L-Glutamine → D-Glucosamine 6-phosphate + L-Glutamate  (cytosol)
   Genes: fig_2745_489_peg_1320 or fig_2745_489_peg_2451

103. Phosphoglucosamine mutase, EC 5.4.2.10
   D-Glucosamine 1-phosphate ⇌ D-Glucosamine 6-phosphate  (cytosol)
   Genes: fig_2745_489_peg_974

104. Glutamate racemase, EC 5.1.1.3
   D-Glutamate ⇌ L-Glutamate  (cytosol)
   Genes: fig_2745_489_peg_1385

105. Murein D,D-carboxypeptidase (murein5px4p) (periplasm), EC 3.4.16.4
   H2O + Two disacharide linked murein units, pentapeptide crosslinked tetrapeptide (A2pm->D-ala) (middle of chain) → D-Alanine + Two disacharide linked murein units, tetrapeptide corsslinked tetrapeptide (A2pm->D-ala) (middle of chain)  (extracellular space)
   Genes: fig_2745_489_peg_3901

106. Murein D,D-carboxypeptidase (murein5px4px4p) (periplasm), EC 3.4.16.4
   H2O + Three disacharide linked murein units (pentapeptide crosslinked tetrapeptide (A2pm->D-ala) tetrapeptide corsslinked tetrapeptide (A2pm->D-ala)) (middle of chain) → D-Alanine + Three disacharide linked murein units (tetrapeptide crosslinked tetrapeptide (A2pm->D-ala) & tetrapeptide corsslinked tetrapeptide (A2pm->D-ala)) (middle of chain)  (extracellular space)
   Genes: fig_2745_489_peg_3901

107. Murein D,D-carboxypeptidase (murein5p5p) (periplasm), EC 3.4.16.4
   H2O + Two linked disacharide pentapeptide murein units (uncrosslinked, middle of chain) → D-Alanine + Two linked disacharide pentapeptide and tetrapeptide murein units (uncrosslinked, middle of chain)  (extracellular space)
   Genes: fig_2745_489_peg_3901

108. Murein D,D-carboxypeptidase (murein5p4p) (periplasm), EC 3.4.16.4
   H2O + Two linked disacharide pentapeptide and tetrapeptide murein units (uncrosslinked, middle of chain) → D-Alanine + Two linked disacharide tetrapeptide murein units (uncrosslinked, middle of chain)  (extracellular space)
   Genes: fig_2745_489_peg_3901

109. Murein D,D-carboxypeptidase (murein5p3p) (periplasm), EC 3.4.16.4
   H2O + Two linked disacharide pentapeptide and tripeptide murein units (uncrosslinked, middle of chain) → D-Alanine + Two linked disacharide tetrapeptide and tripeptide murein units (uncrosslinked, middle of chain)  (extracellular space)
   Genes: fig_2745_489_peg_3901

110. Myo-inositol 1-phosphatase, EC 3.1.3.25
   H2O + 1D-myo-Inositol 1-phosphate → Myo-Inositol + Phosphate  (cytosol)
   Genes: fig_2745_489_peg_281 or fig_2745_489_peg_3813

111. Undecaprenyl-diphosphatase
   H2O + Undecaprenyl diphosphate → H+ + Phosphate + Undecaprenyl phosphate  (cytosol)
   Genes: fig_2745_489_peg_1968 or fig_2745_489_peg_2454

112. Undecaprenyl-diphosphatase (periplasm)
   H2O + Undecaprenyl diphosphate → H+ + Phosphate + Undecaprenyl phosphate  (extracellular space)
   Genes: fig_2745_489_peg_2454

113. GDP-mannose phyrophosphatase, EC 3.6.1.21
   GDP-D-mannose + H2O → GMP + 2 H+ + D-Mannose 1-phosphate  (cytosol)

114. Mannose-1-phosphate guanylyltransferase (GDP), EC 2.7.7.22
   GDP + H+ + D-Mannose 1-phosphate → GDP-D-mannose + Phosphate  (cytosol)
   Genes: fig_2745_489_peg_1737 or fig_2745_489_peg_3219

Subsystem: Cell Envelope Biosynthesis